Pasteurella_0 (cgj-tang/MAMBO_MCMC_run): Folate biosynthesis
Organism: an organism or community that the file does not name
11 reactions and 11 genes.
The model file names no subsystems; reactions are grouped by the subsystem or pathway that their identifiers have in BiGG, VMH, KEGG or MetaCyc, so a group may be only a fragment of its pathway.

1. NADH:6,7-dihydropteridine oxidoreductase (rxn01313_c0), EC 1.5.1.34, 1.6.99.7
   NADH + H+ + Dihydrobiopterin ⇌ NAD + Tetrahydrobiopterin  (cytosol_0)
   Genes: (kb|g.2884.peg.210) or (kb|g.2884.peg.932)

2. NADPH:6,7-dihydropteridine oxidoreductase (rxn01314_c0), EC 1.5.1.34
   NADPH + H+ + Dihydrobiopterin ⇌ NADP + Tetrahydrobiopterin  (cytosol_0)
   Genes: (kb|g.2884.peg.210) or (kb|g.2884.peg.932)

3. 2-Amino-4-hydroxy-6-(D-erythro-1,2,3-trihydroxypropyl)-7,8- (rxn02504_c0), EC 4.1.2.25
   Dihydroneopterin ⇌ Glycolaldehyde + 6-hydroxymethyl dihydropterin  (cytosol_0)
   Genes: kb|g.2884.peg.515

4. 2-Amino-4-hydroxy-6-hydroxymethyl-7,8-dihydropteridine:4- (rxn02200_c0), EC 2.5.1.15
   ABEE + 6-hydroxymethyl dihydropterin ⇌ H2O + Dihydropteroate  (cytosol_0)
   Genes: kb|g.2884.peg.589

5. 7,8-dihydropteroate:L-glutamate ligase (ADP-forming) (rxn01603_c0), EC 6.3.2.12, 6.3.2.17
   ATP + L-Glutamate + Dihydropteroate → ADP + Phosphate + H+ + Dihydrofolate  (cytosol_0)
   Genes: (kb|g.2884.peg.1348) and (kb|g.2884.peg.1348)

6. ATP:2-amino-4-hydroxy-6-hydroxymethyl-7,8-dihydropteridine (rxn02503_c0), EC 2.7.6.3
   ATP + 6-hydroxymethyl dihydropterin ⇌ AMP + 2-Amino-4-hydroxy-6-hydroxymethyl-7-8-dihydropteridinediphosphate  (cytosol_0)
   Genes: kb|g.2884.peg.1631

7. 2-Amino-4-hydroxy-6-hydroxymethyl-7,8-dihydropteridine- (rxn02201_c0), EC 2.5.1.15
   ABEE + 2-Amino-4-hydroxy-6-hydroxymethyl-7-8-dihydropteridinediphosphate → PPi + Dihydropteroate  (cytosol_0)
   Genes: kb|g.2884.peg.589

8. Dihydroneopterin triphosphate pyrophosphatase (rxn03173_c0), EC 3.6.1.-, 3.6.1.67
   H2O + 7,8-Dihydroneopterin 3'-triphosphate → PPi + Dihydroneopterin phosphate  (cytosol_0)
   Genes: kb|g.2884.peg.493

9. chorismate:L-glutamine aminotransferase (rxn01257_c0), EC 2.6.1.85
   L-Glutamine + Chorismate ⇌ L-Glutamate + ADC  (cytosol_0)
   Genes: (kb|g.2884.peg.297) or (kb|g.2884.peg.994) or (kb|g.2884.peg.1826)

10. Tetrahydrofolate:L-glutamate gamma-ligase (ADP-forming) (rxn00689_c0), EC 6.3.2.17
   ATP + L-Glutamate + Tetrahydrofolate → ADP + Phosphate + H+ + THF-L-glutamate  (cytosol_0)
   Genes: (kb|g.2884.peg.1348) and (kb|g.2884.peg.1348)

11. 4-amino-4-deoxychorismate pyruvate-lyase (rxn03841_c0), EC 4.1.3.38
   ADC → Pyruvate + H+ + ABEE  (cytosol_0)
   Genes: kb|g.2884.peg.693